Ubiquinone and other terpenoid-quinone biosynthesis in Staphylococcus aureus subsp aureus LGA251
Subsystem of AGORA2 Staphylococcus aureus subsp aureus LGA251, a genome-scale metabolic model of Staphylococcus aureus subsp aureus LGA251, version 2.01. It holds 24 reactions and 9 genes.

1. Hydroxybenzoate octaprenyltransferase (HBZOPT), EC 2.5.1.39
   4-hydroxybenzoate + all-trans-Octaprenyl diphosphate → 3-Octaprenyl-4-hydroxybenzoate + Diphosphate  (cytosol)
   MetaNetX MNXR55621

2. Octaprenyl-hydroxybenzoate decarboxylase (OPHBDC), EC 4.1.1.-
   3-Octaprenyl-4-hydroxybenzoate + proton → 2-Octaprenylphenol + Carbon dioxide  (cytosol)
   MetaNetX MNXR3978

3. 2-Octaprenylphenol hydroxylase (anaerobic) (OPHHX3)
   2-Octaprenylphenol + 2 ATP + 3 Water + Nicotinamide adenine dinucleotide → 2-Octaprenyl-6-hydroxyphenol + 2 ADP + 3 proton + Nicotinamide adenine dinucleotide - reduced + 2 hydrogenphosphate  (cytosol)
   MetaNetX MNXR3981

4. 2-octaprenyl-6-hydroxyphenol methylase (OHPHM), EC 2.1.1.222, 2.1.1.64
   2-Octaprenyl-6-hydroxyphenol + S-Adenosyl-L-methionine → 2-Octaprenyl-6-methoxyphenol + S-Adenosyl-L-homocysteine + proton  (cytosol)
   MetaNetX MNXR3953

5. 2-octaprenyl-6-methoxyphenol hydroxylase (anaerobic) (OMPHHX3), EC 1.14.13.-
   2-Octaprenyl-6-methoxyphenol + 2 ATP + 3 Water + Nicotinamide adenine dinucleotide → 2-Octaprenyl-6-methoxy-1,4-benzoquinol + 2 ADP + 3 proton + Nicotinamide adenine dinucleotide - reduced + 2 hydrogenphosphate  (cytosol)

6. 2-Octaprenyl-6-methoxy-benzoquinol methylase (OMBZLM), EC 2.1.1.201
   2-Octaprenyl-6-methoxy-1,4-benzoquinol + S-Adenosyl-L-methionine → 2-Octaprenyl-3-methyl-6-methoxy- 1,4-benzoquinol + S-Adenosyl-L-homocysteine + proton  (cytosol)
   MetaNetX MNXR69584

7. 2-Octaprenyl-3-methyl-6-methoxy-1,4-benzoquinol hydroxylase (anaerobic) (OMMBLHX3), EC 1.14.13.-
   2-Octaprenyl-3-methyl-6-methoxy- 1,4-benzoquinol + 2 ATP + 3 Water + Nicotinamide adenine dinucleotide → 2-Octaprenyl-3-methyl-5-hydroxy-6-methoxy-1,4-benzoquinol + 2 ADP + 3 proton + Nicotinamide adenine dinucleotide - reduced + 2 hydrogenphosphate  (cytosol)
   MetaNetX MNXR69587

8. 3-Dimethylubiquinonol 3-methyltransferase (DMQMT), EC 2.1.1.64
   2-Octaprenyl-3-methyl-5-hydroxy-6-methoxy-1,4-benzoquinol + S-Adenosyl-L-methionine → S-Adenosyl-L-homocysteine + proton + Ubiquinol-8  (cytosol)
   MetaNetX MNXR1632

9. S-adenosylmethione,2-demthylmenaquinone methyltransferase (menaquinone 7) (AMMQT72)
   S-Adenosyl-L-homocysteine + Menaquinol 7 + Nicotinamide adenine dinucleotide phosphate → 2-Demethylmenaquinone 7 + S-Adenosyl-L-methionine + Nicotinamide adenine dinucleotide phosphate - reduced  (cytosol)
   MetaNetX MNXR93929

10. 1,4-dihydroxy-2-naphthoate polyprenyltransferase (DHNAOT7), EC 2.5.1.74
   2-Demethylmenaquinone 7 + Carbon dioxide + Nicotinamide adenine dinucleotide - reduced + Diphosphate → 1,4-Dihydroxy-2-naphthoate + all-trans-Heptaprenyl diphosphate + Nicotinamide adenine dinucleotide  (cytosol)
   MetaNetX MNXR79883

11. 1,4-dihydroxy-2-naphthoate octaprenyltransferase (DHNAOT)
   1,4-Dihydroxy-2-naphthoate + all-trans-Octaprenyl diphosphate → 2-Demethylmenaquinone 8 + Carbon dioxide + proton + Diphosphate  (cytosol)
   Genes: 985006.4.961.peg

12. S-adenosylmethione:2-demthylmenaquinone methyltransferase (menaquinone 8) (AMMQT8r)
   2-Demethylmenaquinone 8 + S-Adenosyl-L-methionine ⇌ S-Adenosyl-L-homocysteine + proton + Menaquinone 8  (cytosol)
   Genes: 985006.4.1392.peg
   MetaNetX MNXR68360

13. 1,4-dihydroxy-2-naphthoate octaprenyltransferase (DHNAOT4), EC 2.5.1.74
   1,4-Dihydroxy-2-naphthoate + proton + all-trans-Octaprenyl diphosphate → 2-Demethylmenaquinol 8 + Carbon dioxide + Diphosphate  (cytosol)
   MetaNetX MNXR55224

14. S-adenosylmethione:2-demthylmenaquinole methyltransferase (menaquinone 8) (AMMQLT8), EC 2.1.1.163
   2-Demethylmenaquinol 8 + S-Adenosyl-L-methionine → S-Adenosyl-L-homocysteine + proton + Menaquinol 8  (cytosol)
   MetaNetX MNXR710

15. 2 succinyl 6 hydroxy 2 4 cyclohexadiene 1 carboxylate synthase (2S6HCC), EC 4.2.99.20, 2.2.1.9
   2-Oxoglutarate + proton + Isochorismate ⇌ 2-Succinyl-6-hydroxy-2,4-cyclohexadiene-1-carboxylate + Carbon dioxide + Pyruvate  (cytosol)
   MetaNetX MNXR27537

16. O-succinylbenzoate-CoA synthase (SUCBZS), EC 4.2.1.-
   2-Succinyl-6-hydroxy-2,4-cyclohexadiene-1-carboxylate → Water + o-Succinylbenzoate  (cytosol)
   Genes: 985006.4.1694.peg
   MetaNetX MNXR4945

17. o-succinylbenzoate-CoA ligase (SUCBZL), EC 6.2.1.26
   ATP + Coenzyme A + o-Succinylbenzoate → AMP + Diphosphate + O-Succinylbenzoyl-CoA  (cytosol)
   Genes: 985006.4.1695.peg
   MetaNetX MNXR4944

18. 1,4-dihydroxy-2-naphthoyl-CoA synthase (DHNAS)
   proton + O-Succinylbenzoyl-CoA → 1,4-Dihydroxy-2-naphthoyl-CoA + Water  (cytosol)
   Genes: SARLGA251_RS05180

19. 1,4-dihydroxy-2-naphthoyl-CoA hydrolase (NCOAH)
   1,4-Dihydroxy-2-naphthoyl-CoA + Water → Coenzyme A + 1,4-Dihydroxy-2-naphthoate + proton  (cytosol)

20. naphthoate synthase (NPHS), EC 4.1.3.36
   O-Succinylbenzoyl-CoA → Coenzyme A + 1,4-Dihydroxy-2-naphthoate  (cytosol)
   Genes: 985006.4.965.peg
   MetaNetX MNXR3857

21. 4-hydroxybenzoate:pyruvate ligase, reversible (4HPL)
   4-hydroxybenzoate + Pyruvate ⇌ chorismate  (cytosol)

22. isochorismate synthase (ICHORS), EC 5.4.99.6
   chorismate ⇌ Isochorismate  (cytosol)
   Genes: 985006.4.962.peg
   MetaNetX MNXR3070

23. 2-succinyl-5-enolpyruvyl-6-hydroxy-3-cyclohexene-1-carboxylic-acid synthase (SEPHCHS), EC 2.2.1.9
   2-Oxoglutarate + proton + Isochorismate → 2-Succinyl-5-enolpyruvyl-6-hydroxy-3-cyclohexene-1-carboxylate + Carbon dioxide  (cytosol)
   Genes: 985006.4.963.peg
   MetaNetX MNXR57284

24. 2-succinyl-6-hydroxy-2,4-cyclohexadiene-1-carboxylate synthase (SHCHCS3), EC 4.2.99.20
   2-Succinyl-5-enolpyruvyl-6-hydroxy-3-cyclohexene-1-carboxylate → 2-Succinyl-6-hydroxy-2,4-cyclohexadiene-1-carboxylate + Pyruvate  (cytosol)
   Genes: 985006.4.964.peg
   MetaNetX MNXR57288

Genes: 985006.4.1392.peg, 985006.4.961.peg, SARLGA251_RS05180, 985006.4.962.peg, 985006.4.965.peg, 985006.4.963.peg, 985006.4.964.peg, 985006.4.1695.peg, 985006.4.1694.peg